Cofactor and Prosthetic Group Biosynthesis in an organism or community that the file does not name
Subsystem of CBE_2026 (Harry-Pollitt/cbe_draft_gem), a genome-scale metabolic model of an organism or community that the file does not name. It holds 91 reactions and 110 genes.
The model file names no subsystems; reactions are grouped by the subsystem or pathway that their identifiers have in BiGG, VMH, KEGG or MetaCyc, so a group may be only a fragment of its pathway.

reaction | equation | compartment | EC | gene rule | PMID
Acyl-carrier protein synthase | Apoprotein + CoA → Acyl carrier protein + H+ + Adenosine 3',5'-bisphosphate | cytosol | 2.7.8.-, 2.7.8.7 | LKBDOH_03433 or LKBDOH_03710 | -
4-amino-4-deoxychorismate synthase | Chorismate + L-Glutamine → 4-amino-4-deoxychorismate + L-Glutamate | cytosol | 6.3.5.8, 2.6.1.85 | LKBDOH_04372 and LKBDOH_04373 | -
4-aminobenzoate synthase | 4-amino-4-deoxychorismate → 4-Aminobenzoate + H+ + Pyruvate | cytosol | 4.1.3.38 | LKBDOH_00335 or LKBDOH_04374 | -
1-deoxy-D-xylulose 5-phosphate synthase | Glyceraldehyde 3-phosphate + H+ + Pyruvate → CO2 + 1-deoxy-D-xylulose 5-phosphate | cytosol | 2.2.1.7 | LKBDOH_00541 | -
1-deoxy-D-xylulose reductoisomerase | 1-deoxy-D-xylulose 5-phosphate + H+ + NADPH → 2-C-methyl-D-erythritol 4-phosphate + NADP+ | cytosol | 1.1.1.267 | LKBDOH_02035 | -
2-C-methyl-D-erythritol 4-phosphate cytidylyltransferase | 2-C-methyl-D-erythritol 4-phosphate + CTP + H+ → 4-(cytidine 5'-diphospho)-2-C-methyl-D-erythritol + Diphosphate | cytosol | 2.7.7.60 | LKBDOH_04310 | -
4-(cytidine 5'-diphospho)-2-C-methyl-D-erythritol kinase | 4-(cytidine 5'-diphospho)-2-C-methyl-D-erythritol + ATP → 2-phospho-4-(cytidine 5'-diphospho)-2-C-methyl-D-erythritol + ADP + H+ | cytosol | 2.7.1.148 | LKBDOH_04342 | -
2-C-methyl-D-erythritol 2,4-cyclodiphosphate synthase | 2-phospho-4-(cytidine 5'-diphospho)-2-C-methyl-D-erythritol → 2-C-methyl-D-erythritol 2,4-cyclodiphosphate + CMP | cytosol | 4.6.1.12 | LKBDOH_04309 | -
2C-methyl-D-erythritol 2,4 cyclodiphosphate dehydratase | 2-C-methyl-D-erythritol 2,4-cyclodiphosphate + NADH → 1-hydroxy-2-methyl-2-(E)-butenyl 4-diphosphate + H2O + NAD+ | cytosol | - | LKBDOH_00465 | -
1-hydroxy-2-methyl-2-(E)-butenyl 4-diphosphate reductase (dmpp) | 1-hydroxy-2-methyl-2-(E)-butenyl 4-diphosphate + H+ + NADH → Dimethylallyl diphosphate + H2O + NAD+ | cytosol | 1.17.1.2 | LKBDOH_00456 or LKBDOH_00700 | -
Dimethylallyltranstransferase | Dimethylallyl diphosphate + Isopentenyl diphosphate → Geranyl diphosphate + Diphosphate | cytosol | 2.5.1.1, 2.5.1.10, 2.5.1.29 | LKBDOH_00540 | -
Geranyltranstransferase | Geranyl diphosphate + Isopentenyl diphosphate → Farnesyl diphosphate + Diphosphate | cytosol | 2.5.1.1, 2.5.1.10, 2.5.1.29 | LKBDOH_00540 | -
Isopentenyl-diphosphate D-isomerase | Isopentenyl diphosphate ⇌ Dimethylallyl diphosphate | cytosol | 5.3.3.2 | LKBDOH_00701 | -
1-hydroxy-2-methyl-2-(E)-butenyl 4-diphosphate reductase (ipdp) | 1-hydroxy-2-methyl-2-(E)-butenyl 4-diphosphate + H+ + NADH → H2O + Isopentenyl diphosphate + NAD+ | cytosol | 1.17.1.2 | LKBDOH_00456 or LKBDOH_00700 | -
Thiazole phosphate synthesis | ATP + L-Cysteine + 1-deoxy-D-xylulose 5-phosphate + L-Tyrosine → 4-Hydroxy-benzyl alcohol + 4-Methyl-5-(2-phosphoethyl)-thiazole + L-Alanine + AMP + CO2 + H2O + H+ + Diphosphate | cytosol | - | LKBDOH_00285 or LKBDOH_00316 or (LKBDOH_00285 and LKBDOH_00316) | -
Thiamine-phosphate diphosphorylase | 2-Methyl-4-amino-5-hydroxymethylpyrimidine diphosphate + 4-Methyl-5-(2-phosphoethyl)-thiazole + H+ → Diphosphate + Thiamin monophosphate | cytosol | 2.5.1.3 | LKBDOH_01412 or LKBDOH_02535 | -
Thiamine-phosphate kinase | ATP + Thiamin monophosphate → ADP + Thiamine diphosphate | cytosol | 2.7.4.16, 2.7.4.9 | LKBDOH_03295 | -
8-amino-7-oxononanoate synthase | L-Alanine + H+ + Pimeloyl-CoA ⇌ 8-Amino-7-oxononanoate + CO2 + CoA | cytosol | 2.3.1.47 | LKBDOH_04138 | -
Adenosylmethionine-8-amino-7-oxononanoate transaminase | 8-Amino-7-oxononanoate + S-Adenosyl-L-methionine ⇌ S-Adenosyl-4-methylthio-2-oxobutanoate + 7,8-Diaminononanoate | cytosol | 2.6.1.62 | LKBDOH_01530 or LKBDOH_02314 or LKBDOH_04139 | -
Dethiobiotin synthase | ATP + CO2 + 7,8-Diaminononanoate → ADP + Dethiobiotin + 3 H+ + Phosphate | cytosol | 6.3.3.3 | LKBDOH_04137 | -
Dihydrofolate synthase | ATP + Dihydropteroate + L-Glutamate → ADP + 7,8-Dihydrofolate + H+ + Phosphate | cytosol | 6.3.2.12, 6.3.2.17 | LKBDOH_00208 | -
Dihydrofolate reductase | 7,8-Dihydrofolate + H+ + NADPH ⇌ NADP+ + 5,6,7,8-Tetrahydrofolate | cytosol | 1.5.1.3, 1.5.1.5 | LKBDOH_00808 or LKBDOH_01761 or LKBDOH_02002 or LKBDOH_03020 | -
Glutamyl-tRNA synthetase | ATP + L-Glutamate + TRNA (Glu) → AMP + L-Glutamyl-tRNA(Glu) + Diphosphate | cytosol | 6.1.1.17, 6.1.1.24 | LKBDOH_04308 | -
Glutamyl-tRNA reductase | L-Glutamyl-tRNA(Glu) + H+ + NADPH → L-Glutamate 1-semialdehyde + NADP+ + TRNA (Glu) | cytosol | 1.2.1.70 | LKBDOH_00198 | -
Glutamate-1-semialdehyde aminotransferase | L-Glutamate 1-semialdehyde ⇌ 5-Amino-4-oxopentanoate | cytosol | 5.4.3.8 | LKBDOH_00203 or LKBDOH_03041 | -
Porphobilinogen synthase | 2 5-Amino-4-oxopentanoate → 2 H2O + H+ + Porphobilinogen | cytosol | 4.2.1.24 | LKBDOH_00202 | -
Hydroxymethylbilane synthase | H2O + 4 Porphobilinogen → Hydroxymethylbilane + 4 Ammonium | cytosol | 2.5.1.61, 4.3.1.8 | LKBDOH_00200 | -
Uroporphyrinogen-III synthase | Hydroxymethylbilane → H2O + Uroporphyrinogen III | cytosol | 4.2.1.75 | LKBDOH_00201 | -
Uroporphyrinogen decarboxylase (uroporphyrinogen III) | 4 H+ + Uroporphyrinogen III → 4 CO2 + Coproporphyrinogen III | cytosol | 4.1.1.37 | LKBDOH_02400 | -
Coproporphyrinogen oxidase (O2 required) | Coproporphyrinogen III + 2 H+ + O2 → 2 CO2 + 2 H2O + Protoporphyrinogen IX | cytosol | 1.3.3.3 | LKBDOH_00422 or LKBDOH_02369 | -
Protoporphyrinogen oxidase (aerobic) | 1.5 O2 + Protoporphyrinogen IX → 3 H2O + Protoporphyrin | cytosol | 1.3.3.4 | LKBDOH_01279 or LKBDOH_02402 | -
S-adenosylmethione:2-demthylmenaquinole methyltransferase (menaquinone 8) | 2-Demethylmenaquinol 8 + S-Adenosyl-L-methionine → S-Adenosyl-L-homocysteine + H+ + Menaquinol 8 | cytosol | 2.1.1.163 | LKBDOH_00344 or LKBDOH_00885 or LKBDOH_03319 | -
5-amino-6-(5-phosphoribosylamino)uracil reductase | 5-Amino-6-(5'-phosphoribosylamino)uracil + H+ + NADPH → 5-Amino-6-(5'-phosphoribitylamino)uracil + NADP+ | cytosol | 1.1.1.193 | LKBDOH_00661 | -
Pyrimidine phosphatase | 5-Amino-6-(5'-phosphoribitylamino)uracil + H2O → 4-(1-D-Ribitylamino)-5-aminouracil + Phosphate | cytosol | 3.1.3.104, 3.1.3.- | LKBDOH_00365 | -
Riboflavin synthase | 4-(1-D-Ribitylamino)-5-aminouracil + 3,4-dihydroxy-2-butanone 4-phosphate → 6,7-Dimethyl-8-(1-D-ribityl)lumazine + 2 H2O + Phosphate | cytosol | 2.5.1.78, 2.5.1.9 | LKBDOH_00662 and LKBDOH_00664 | -
Riboflavin synthase | 2 6,7-Dimethyl-8-(1-D-ribityl)lumazine → 4-(1-D-Ribitylamino)-5-aminouracil + Riboflavin | cytosol | 2.5.1.9 | LKBDOH_00662 and LKBDOH_00664 | -
Riboflavin kinase | ATP + Riboflavin → ADP + FMN + H+ | cytosol | 2.7.1.26 | LKBDOH_02023 or LKBDOH_03190 | -
FMN adenylyltransferase | ATP + FMN + H+ → FAD + Diphosphate | cytosol | 2.7.7.2 | LKBDOH_02023 | -
FMN reductase | FMN + H+ + NADH → Reduced FMN + NAD+ | cytosol | 1.5.1.41, 1.14.13.7, 1.5.1.39, 1.5.1.42, 1.5.1.29, 1.5.1.30, 1.5.1.-, 1.5.1.36 | LKBDOH_00550 | -
FMN reductase | FMN + H+ + NADPH → Reduced FMN + NADP+ | cytosol | 1.19.1.1, 1.5.1.39, 1.5.1.38, 1.5.1.29, 1.5.1.30, 1.5.1.- | LKBDOH_01196 or LKBDOH_02322 or LKBDOH_03185 | -
Aspartate 1-decarboxylase | L-Aspartate + H+ → Beta-Alanine + CO2 | cytosol | 4.1.1.11, 4.1.1.15 | LKBDOH_00748 | -
Pantothenate synthase | Beta-Alanine + ATP + (R)-Pantoate → AMP + H+ + (R)-Pantothenate + Diphosphate | cytosol | 6.3.2.1 | LKBDOH_00747 | -
Pantothenate kinase | ATP + (R)-Pantothenate → D-4'-Phosphopantothenate + ADP + H+ | cytosol | 2.7.1.33 | LKBDOH_00613 or LKBDOH_04368 | -
L-aspartate oxidase | L-Aspartate + O2 → Hydrogen peroxide + H+ + Iminoaspartate | cytosol | 1.4.3.16 | LKBDOH_00286 | -
Quinolinate synthase | Dihydroxyacetone phosphate + Iminoaspartate → 2 H2O + Phosphate + Quinolinate | cytosol | 2.5.1.72 | LKBDOH_00288 | -
Nicotinate-nucleotide diphosphorylase (carboxylating) | 2 H+ + 5-Phospho-alpha-D-ribose 1-diphosphate + Quinolinate → CO2 + Nicotinate D-ribonucleotide + Diphosphate | cytosol | 2.4.2.19 | LKBDOH_00287 | -
6-carboxyhexanoate-CoA ligase | ATP + CoA + Pimelate → AMP + Pimeloyl-CoA + Diphosphate | cytosol | 6.2.1.14 | LKBDOH_04140 | -
3,4-Dihydroxy-2-butanone-4-phosphate synthase | D-Ribulose 5-phosphate → 3,4-dihydroxy-2-butanone 4-phosphate + Formate + H+ | cytosol | 4.1.99.12 | LKBDOH_00663 | -
2,3-dihydroxybenzoylserine hydrolase | 2,3-dihydroxybenzoylserine + H2O → 2,3-Dihydroxybenzoate + L-Serine | cytosol | - | - | -
2,3-dihydro-2,3-dihydroxybenzoate dehydrogenase | 2,3-Dihydro-2,3-dihydroxybenzoate + NAD+ ⇌ 2,3-Dihydroxybenzoate + H+ + NADH | cytosol | 1.3.1.28 | LKBDOH_02749 or LKBDOH_03732 | -
2,3-dihydroxybenzoate adenylate synthase | 2,3-Dihydroxybenzoate + ATP + H+ → (2,3-Dihydroxybenzoyl)adenylate + Diphosphate | cytosol | 6.2.1.71, 2.7.7.58 | LKBDOH_02747 | -
Enterochelin synthase | 3 (2,3-Dihydroxybenzoyl)adenylate + 3 L-seryl-AMP → 6 AMP + Enterochelin + 10 H+ | cytosol | - | - | -
(L-seryl)adenylate synthase | ATP + H+ + L-Serine ⇌ Diphosphate + L-seryl-AMP | cytosol | 2.7.7.- | - | -
FAD reductase | FAD + H+ + NADPH → FADH2 + NADP+ | cytosol | 1.5.1.30, 1.14.13.7, 1.5.1.45 | LKBDOH_03185 | -
Glutathione hydralase (periplasmic) | Reduced glutathione + H2O → Cys Gly + L-Glutamate | periplasm | 2.3.2.2, 3.4.19.13 | - | -
GTP cyclohydrolase I | GTP + H2O → 2-Amino-4-hydroxy-6-(erythro-1,2,3-trihydroxypropyl)dihydropteridine triphosphate + Formate + H+ | cytosol | 3.5.4.16 | LKBDOH_00710 | -
Dihydroneopterin triphosphate pyrophosphatase | 2-Amino-4-hydroxy-6-(erythro-1,2,3-trihydroxypropyl)dihydropteridine triphosphate + H2O → Dihydroneopterin monophosphate + H+ + Diphosphate | cytosol | 3.6.1.-, 3.6.1.67 | LKBDOH_00686 or LKBDOH_01665 or LKBDOH_03475 | -
Dihydroneopterin monophosphate dephosphorylase | Dihydroneopterin monophosphate + H2O → Dihydroneopterin + Phosphate | cytosol | 3.6.1.- | LKBDOH_00686 or LKBDOH_03475 | -
GTP diphosphokinase | ATP + GTP → AMP + Guanosine 3'-diphosphate 5'-triphosphate + H+ | cytosol | 2.7.6.5 | LKBDOH_00308 | -
Guanosine 3'-diphosphate 5'-triphosphate 3'-diphosphatase | Guanosine 3'-diphosphate 5'-triphosphate + H2O → GTP + Diphosphate | cytosol | 3.1.7.2 | - | -
Hydroxyethylthiazole kinase | 4-Methyl-5-(2-hydroxyethyl)-thiazole + ATP → 4-Methyl-5-(2-phosphoethyl)-thiazole + ADP + H+ | cytosol | 2.7.1.50 | LKBDOH_00045 or LKBDOH_01413 | -
Hydroxymethylpyrimidine kinase (ATP) | 4-Amino-5-hydroxymethyl-2-methylpyrimidine + ATP → 4-Amino-2-methyl-5-phosphomethylpyrimidine + ADP + H+ | cytosol | 2.7.1.49 | LKBDOH_01386 or LKBDOH_02540 | -
Phosphomethylpyrimidine kinase | 4-Amino-2-methyl-5-phosphomethylpyrimidine + ATP → 2-Methyl-4-amino-5-hydroxymethylpyrimidine diphosphate + ADP | cytosol | 2.7.4.7 | LKBDOH_01386 or LKBDOH_02540 or LKBDOH_03269 or LKBDOH_03357 | -
2-Methyl-4-amino-5-hydroxymethylpyrimidine diphosphatase | 2-Methyl-4-amino-5-hydroxymethylpyrimidine diphosphate + H2O → 4-Amino-2-methyl-5-phosphomethylpyrimidine + H+ + Phosphate | cytosol | - | LKBDOH_03810 | -
Isochorismate synthase | Chorismate ⇌ Isochorismate | cytosol | 5.4.99.6, 5.4.4.2 | LKBDOH_02748 or LKBDOH_04180 | -
Isochorismatase | H2O + Isochorismate → 2,3-Dihydro-2,3-dihydroxybenzoate + Pyruvate | cytosol | 3.3.2.1 | LKBDOH_00780 or LKBDOH_01228 or LKBDOH_02746 or LKBDOH_04509 | -
Lipoyl-adenylate protein ligase | Lipoyl-AMP → AMP + Lipoate (protein bound) | cytosol | - | LKBDOH_02411 | -
L threonine kinase | ATP + L-Threonine → ADP + H+ + L-Threonine O-3-phosphate | cytosol | 2.7.1.177, 2.7.1.- | LKBDOH_02113 | -
3-methyl-2-oxobutanoate hydroxymethyltransferase | 3-Methyl-2-oxobutanoate + H2O + 5,10-Methylenetetrahydrofolate → 2-Dehydropantoate + 5,6,7,8-Tetrahydrofolate | cytosol | 2.1.2.11 | LKBDOH_00746 | -
2-dehydropantoate 2-reductase | 2-Dehydropantoate + H+ + NADPH → NADP+ + (R)-Pantoate | cytosol | 1.1.1.169, 1.1.1.86 | LKBDOH_02177 or LKBDOH_02845 | -
NAD diphosphatase | H2O + NAD+ → AMP + 2 H+ + NMN | cytosol | 3.6.1.22, 3.6.1.9, 6.5.1.2 | LKBDOH_01053 | -
Nicotinamide-nucleotide adenylyltransferase | ATP + H+ + NMN → NAD+ + Diphosphate | cytosol | 2.7.7.1, 2.7.7.18 | LKBDOH_00408 or LKBDOH_02204 | -
Nicotinamide-nucleotide amidase | H2O + NMN → Ammonium + Nicotinate D-ribonucleotide | cytosol | 3.5.1.42 | LKBDOH_01997 | -
NAD kinase | ATP + NAD+ → ADP + H+ + NADP+ | cytosol | 2.7.1.23 | LKBDOH_00070 or LKBDOH_02530 | -
NAD nucleosidase | H2O + NAD+ → ADPribose + H+ + Nicotinamide | cytosol | 3.2.2.5, 3.5.1.-, 3.2.2.6 | - | -
Nicotinamidase | H2O + Nicotinamide → Nicotinate + Ammonium | cytosol | 3.5.1.19, 3.5.1.4 | LKBDOH_00045 or LKBDOH_02686 or LKBDOH_02727 or LKBDOH_04509 | -
NAD synthase (nh3) | ATP + Deamino-NAD+ + Ammonium → AMP + H+ + NAD+ + Diphosphate | cytosol | 6.3.1.5, 6.3.5.1 | LKBDOH_03676 | -
PDBL_3 | Dihydroxyacetone phosphate + L-Glutamine + D-Ribulose 5-phosphate → L-Glutamate + 3 H2O + H+ + Phosphate + Pyridoxal 5'-phosphate | cytosol | - | - | -
Pyridoxal 5-phosphate phosphatase | H2O + Pyridoxal 5'-phosphate → Phosphate + Pyridoxal | cytosol | 3.1.3.74 | LKBDOH_01212 or LKBDOH_02481 or LKBDOH_03356 or LKBDOH_03810 | -
Pyridoxal kinase | ATP + Pyridoxal → ADP + H+ + Pyridoxal 5'-phosphate | cytosol | 2.7.1.35 | - | -
Phosphopantothenoylcysteine decarboxylase | N-((R)-4-Phosphopantothenoyl)-L-cysteine + H+ → CO2 + Pantetheine 4'-phosphate | cytosol | 4.1.1.36 | LKBDOH_02120 | -
Pantetheine-phosphate adenylyltransferase | ATP + H+ + Pantetheine 4'-phosphate → Dephospho-CoA + Diphosphate | cytosol | 2.7.7.3 | LKBDOH_03866 | -
Dephospho-CoA kinase | ATP + Dephospho-CoA → ADP + CoA + H+ | cytosol | 2.7.1.24 | LKBDOH_00111 or LKBDOH_00622 | -
Ribosylnicotinamide kinase | ATP + N Ribosylnicotinamide → ADP + H+ + NMN | cytosol | 2.7.1.22 | LKBDOH_02204 | -
O-succinylbenzoate-CoA synthase | 2-Succinyl-6-hydroxy-2,4-cyclohexadiene-1-carboxylate → H2O + O-Succinylbenzoate | cytosol | 4.2.1.113 | LKBDOH_04185 | -
O-succinylbenzoate-CoA ligase | ATP + CoA + O-Succinylbenzoate → AMP + Diphosphate + O-Succinylbenzoyl-CoA | cytosol | 6.2.1.26 | LKBDOH_04184 | -
Naphthoate synthase | O-Succinylbenzoyl-CoA → CoA + 1,4-Dihydroxy-2-naphthoate | cytosol | 4.1.3.36 | LKBDOH_04183 | -
1,4-dihydroxy-2-naphthoate octaprenyltransferase | 1,4-Dihydroxy-2-naphthoate + All-trans-Octaprenyl diphosphate → 2-Demethylmenaquinone 8 + CO2 + H+ + Diphosphate | cytosol | - | - | -
S-adenosylmethione:2-demethylmenaquinone methyltransferase | 2-Demethylmenaquinone 8 + S-Adenosyl-L-methionine → S-Adenosyl-L-homocysteine + H+ + Menaquinone 8 | cytosol | - | LKBDOH_00885 or LKBDOH_03319 | -
Pyridoxine 5-phosphate phosphatase | H2O + Pyridoxine 5'-phosphate → Phosphate + Pyridoxine | cytosol | 3.1.3.74 | LKBDOH_02481 | -
Pyridoxine kinase | ATP + Pyridoxine → ADP + H+ + Pyridoxine 5'-phosphate | cytosol | 2.7.1.-, 2.7.1.35 | - | -

Genes: LKBDOH_03810, LKBDOH_03433, LKBDOH_03710, LKBDOH_00335, LKBDOH_04374, LKBDOH_04372, LKBDOH_04373, LKBDOH_01530, LKBDOH_02314, LKBDOH_04139, LKBDOH_00344, LKBDOH_00885, LKBDOH_03319, LKBDOH_04138, LKBDOH_00661, LKBDOH_00748, LKBDOH_00286, LKBDOH_04342, LKBDOH_04140, LKBDOH_00422, LKBDOH_02369, LKBDOH_00663, LKBDOH_04137, LKBDOH_02749, LKBDOH_03732, LKBDOH_02747, LKBDOH_00808, LKBDOH_01761, LKBDOH_02002, LKBDOH_03020, LKBDOH_00208, LKBDOH_00540, LKBDOH_00456, LKBDOH_00700, LKBDOH_00686, LKBDOH_03475, LKBDOH_01665, LKBDOH_00111, LKBDOH_00622, LKBDOH_02177, LKBDOH_02845, LKBDOH_02035, LKBDOH_00541, LKBDOH_03185, LKBDOH_02023, LKBDOH_00550, LKBDOH_01196, LKBDOH_02322, LKBDOH_00203, LKBDOH_03041, LKBDOH_00198, LKBDOH_04308, LKBDOH_00710, LKBDOH_00308, LKBDOH_00045, LKBDOH_01413, LKBDOH_00200, LKBDOH_01386, LKBDOH_02540, LKBDOH_02748, LKBDOH_04180, LKBDOH_00780, LKBDOH_01228, LKBDOH_02746, LKBDOH_04509, LKBDOH_00701, LKBDOH_02411, LKBDOH_02113, LKBDOH_00465, LKBDOH_04309, LKBDOH_04310, LKBDOH_00746, LKBDOH_01053, LKBDOH_00070, LKBDOH_02530, LKBDOH_03676, LKBDOH_00408, LKBDOH_02204, LKBDOH_01997, LKBDOH_02686, LKBDOH_02727, LKBDOH_00287, LKBDOH_04183, LKBDOH_00747, LKBDOH_02481, LKBDOH_00365, LKBDOH_03269, LKBDOH_03357, LKBDOH_00613, LKBDOH_04368, LKBDOH_00202, LKBDOH_02120, LKBDOH_01279, LKBDOH_02402, LKBDOH_03866, LKBDOH_01212, LKBDOH_03356, LKBDOH_00288, LKBDOH_03190, LKBDOH_00662, LKBDOH_00664, LKBDOH_04184, LKBDOH_04185, LKBDOH_00285, LKBDOH_00316, LKBDOH_03295, LKBDOH_01412, LKBDOH_02535, LKBDOH_00201, LKBDOH_02400